One subsystem of AGORA2 Fusobacterium nucleatum subsp nucleatum ATCC 23726, a genome-scale metabolic model of Fusobacterium nucleatum subsp nucleatum ATCC 23726, version 2.01: 30 reactions and 28 genes.

reaction | equation | compartment | EC | gene rule | PMID
Cobinamide adenyltransferase | ATP + Cobinamide + proton <-> Adenosyl cobinamide + triphosphate(5-) | cytosol | 2.5.1.17 | C4N14_RS01515 | -
adenosylcobinamide amidohydrolase | adenosyl-cobyric acid + 1-Aminopropan-2-ol <-> Adenosyl cobinamide + Water | cytosol | 3.5.1.90 | WP_005903652.1 | -
Adenosyl cobinamide kinase | Adenosyl cobinamide + ATP -> Adenosyl cobinamide phosphate + ADP + proton | cytosol | 2.7.1.156 | C4N14_RS07620 | -
Adenosyl cobinamide phosphate guanyltransferase | Adenosyl cobinamide phosphate + GTP + proton -> Adenosine-GDP-cobinamide + Diphosphate | cytosol | 2.7.1.156 | 525283.3.1585_35.peg | -
Adenosylcobalamin 5-phosphate synthase | Adenosine-GDP-cobinamide + N1-(alpha-D-ribosyl)-5,6-dimethylbenzimidazole -> Adenosylcobalamin + GMP + proton | cytosol | 3.1.3.73 | 525283.3.1584_37.peg | -
Adenosyl cobinamide kinase (GTP) | Adenosyl cobinamide + GTP -> Adenosyl cobinamide phosphate + GDP + proton | cytosol | 2.7.1.156 | C4N14_RS07620 | -
precorrin-3B C17-methyltransferase | S-Adenosyl-L-methionine + cobalt-precorrin 3 -> S-Adenosyl-L-homocysteine + cobalt-precorrin 4 | cytosol | 2.1.1.131 | 525283.3.27_9.peg or 525283.3.28_9.peg | -
S adenosyl L methionine precorrin 1 C methyltransferase | S-Adenosyl-L-methionine + Precorrin 1 <-> S-Adenosyl-L-homocysteine + dihydrosirohydrochlorin | cytosol | - | C4N14_RS09035 | -
S adenosyl L methionine uroporphyrinogen III C methyltransferase | S-Adenosyl-L-methionine + Uroporphyrinogen III <-> S-Adenosyl-L-homocysteine + proton + Precorrin 1 | cytosol | - | C4N14_RS09035 | -
precorrin-2 C20-methyltransferase | S-Adenosyl-L-methionine + dihydrosirohydrochlorin -> S-Adenosyl-L-homocysteine + proton + Precorrin 3 A | cytosol | 2.1.1.130 | 525283.3.36.peg | -
sirohydrochlorin dehydrogenase (NAD) | dihydrosirohydrochlorin + Nicotinamide adenine dinucleotide -> proton + Nicotinamide adenine dinucleotide - reduced + sirohydrochlorin | cytosol | 1.3.1.76, 2.1.1.107 | 525283.3.2058_1.peg or 525283.3.286_2.peg | -
sirohydrochlorin cobaltochelatase, irreversible | Co2+ + sirohydrochlorin -> cobalt-precorrin 2 + proton | cytosol | 4.99.1.3 | 525283.3.1747_3.peg | -
sirohydrochlorin ferrochelatase | Fe2+ + sirohydrochlorin -> 3 proton + Siroheme | cytosol | 2.1.1.107, 1.3.1.76, 4.99.1.4 | C4N14_RS05830 | -
Precorrin-5 C1-methyltransferase, step 2 | S-Adenosyl-L-methionine + Cobalt-precorrin-5b -> S-Adenosyl-L-homocysteine + cobalt-precorrin 6 | cytosol | - | 525283.3.43_13.peg | -
precorrin-6A reductase | cobalt-precorrin 6 + proton + Nicotinamide adenine dinucleotide phosphate - reduced -> cobalt-dihydro-precorrin 6 + Nicotinamide adenine dinucleotide phosphate | cytosol | 1.3.1.54 | 525283.3.26_15.peg | -
precorrin-6Y C5,15-methyltransferase (decarboxylating) | 2 S-Adenosyl-L-methionine + cobalt-dihydro-precorrin 6 -> 2 S-Adenosyl-L-homocysteine + Carbon dioxide + cobalt-precorrin 8 + proton | cytosol | 2.1.1.132 | 525283.3.42_21.peg | -
precorrin-8X methylmutase | cobalt-precorrin 8 <-> Cobyrinate | cytosol | 5.4.1.2 | 525283.3.46_24.peg | -
Cob(II)yrinate a,c-diamide synthase (glutamine-hydrolysing) | 2 ATP + Cobyrinate + 2 L-glutamine + Water -> 2 ADP + Cob(II)yrinate a,c diamide + 2 L-glutamate + proton + Diphosphate | cytosol | 6.3.1.- | 525283.3.48_27.peg | -
cob(I)yrinic acid a,c-diamide adenosyltransferase | ATP + Cob(I)yrinate a,c diamide + proton -> Adenosyl cobyrinate diamide + triphosphate(5-) | cytosol | 2.5.1.17 | 525283.3.1812_31.peg or 525283.3.2040_29.peg or 525283.3.640_31.peg | -
adenosylcobyric acid synthase (glutamine-hydrolysing) | Adenosyl cobyrinate diamide + 4 ATP + 4 L-glutamine + 4 Water -> adenosyl-cobyric acid + 4 ADP + 4 L-glutamate + 4 proton + 4 hydrogenphosphate | cytosol | 6.3.5.10 | 525283.3.145.peg or 525283.3.53.peg | -
adenosylcobinamide-phosphate synthase | adenosyl-cobyric acid + 1-Aminopropan-2-ol + ATP -> Adenosyl cobinamide + ADP + proton + hydrogenphosphate | cytosol | 6.3.1.10 | 525283.3.1585_35.peg | -
adenosylcobinamide-phosphate synthase | adenosyl-cobyric acid + D-1-Aminopropan-2-ol O-phosphate + ATP -> Adenosyl cobinamide phosphate + ADP + proton + hydrogenphosphate | cytosol | 6.3.1.10 | 525283.3.51_33.peg | -
precorrin-3B C17-methyltransferase | S-Adenosyl-L-methionine + Precorrin 3B -> S-Adenosyl-L-homocysteine + 3 proton + Precorrin 4 | cytosol | 2.1.1.131 | 525283.3.27_9.peg or 525283.3.28_9.peg | -
precorrin-4 C11-methyltransferase | S-Adenosyl-L-methionine + Precorrin 4 -> S-Adenosyl-L-homocysteine + proton + Precorrin 5 | cytosol | 2.1.1.133 | 525283.3.33.peg | -
precorrin-6A reductase | proton + Nicotinamide adenine dinucleotide phosphate - reduced + Precorrin 6A -> Nicotinamide adenine dinucleotide phosphate + Precorrin 6B | cytosol | 1.3.1.54 | 525283.3.26_15.peg | -
precorrin-6Y C5,15-methyltransferase (decarboxylating) | 2 S-Adenosyl-L-methionine + Precorrin 6B -> 2 S-Adenosyl-L-homocysteine + Carbon dioxide + 2 proton + Precorrin 8 | cytosol | 2.1.1.132 | 525283.3.40_17.peg | -
precorrin-8X methylmutase | proton + Precorrin 8 -> Hydrogenobyrinate | cytosol | 5.4.1.2 | 525283.3.46_24.peg | -
Hydrogenobyrinate  <=> Hydrogenobyrinate a,c diamide | 2 ATP + 2 L-glutamine + Water + Hydrogenobyrinate -> 2 ADP + 2 L-glutamate + proton + Hydrogenobyrinate a,c diamide + Diphosphate | cytosol | 6.3.5.9, 6.3.5.11 | 525283.3.48_27.peg | -
alpha-ribazole 5-phosphate phosphatase | N1-(5-Phospho-alpha-D-ribosyl)-5,6-dimethylbenzimidazole + Water -> hydrogenphosphate + N1-(alpha-D-ribosyl)-5,6-dimethylbenzimidazole | cytosol | 3.1.3.- | C4N14_RS07630 | -
threonine-phosphate decarboxylase | proton + L-Threonine O-3-phosphate -> D-1-Aminopropan-2-ol O-phosphate + Carbon dioxide | cytosol | 4.1.1.81 | 525283.3.49.peg | -

Subsystem: Vitamin B12 metabolism